A KEGG organism pathway
Organism: Leptospirillum ferriphilum YSK (Prokaryotes > Bacteria > Nitrospirota > Leptospirillum)
Genes are placed on KEGG's reference pathway by orthology. The organism may not use every step.

[Reaction sequence 1 (genes listed for only part of it)]
1) alpha-D-Glucose => alpha-D-Glucose 6-phosphate. ATP + alpha-D-Glucose <=> ADP + alpha-D-Glucose 6-phosphate (R01786, EC 2.7.1.2). Catalysed by glucokinase: Y981_08215.
2) alpha-D-Glucose 6-phosphate <=> D-Fructose 6-phosphate (R13199, EC 5.3.1.9). Catalysed by glucose-6-phosphate isomerase: pgi (Y981_04405); transaldolase / glucose-6-phosphate isomerase: Y981_08200.
3) D-Fructose 6-phosphate => D-Fructose 1,6-bisphosphate. Reaction R00756 or R05805. No gene is listed for this step.
4) D-Fructose 1,6-bisphosphate <=> Glycerone phosphate + D-Glyceraldehyde 3-phosphate (R01068, EC 4.1.2.13). Catalysed by fructose-bisphosphate aldolase, class II: Y981_12425; fructose-bisphosphate aldolase / 6-deoxy-5-ketofructose 1-phosphate synthase: Y981_06425.
5) Glycerone phosphate <=> D-Glyceraldehyde 3-phosphate. D-Glyceraldehyde 3-phosphate <=> Glycerone phosphate (R01015, EC 5.3.1.1). Catalysed by triosephosphate isomerase (TIM): Y981_00455.
6) D-Glyceraldehyde 3-phosphate <=> 3-Phospho-D-glyceroyl phosphate. D-Glyceraldehyde 3-phosphate + Orthophosphate + NAD+ <=> 3-Phospho-D-glyceroyl phosphate + NADH + H+ (R01061, EC 1.2.1.12). Catalysed by glyceraldehyde 3-phosphate dehydrogenase (phosphorylating): Y981_00445.
7) 3-Phospho-D-glyceroyl phosphate <=> 3-Phospho-D-glycerate. ATP + 3-Phospho-D-glycerate <=> ADP + 3-Phospho-D-glyceroyl phosphate (R01512, EC 2.7.2.3). Catalysed by phosphoglycerate kinase: pgk (Y981_00450).
8) 3-Phospho-D-glycerate <=> 2-Phospho-D-glycerate. 2-Phospho-D-glycerate <=> 3-Phospho-D-glycerate (R01518, EC 5.4.2.11, 5.4.2.12). Catalysed by 2,3-bisphosphoglycerate-dependent phosphoglycerate mutase: Y981_11415; 2,3-bisphosphoglycerate-independent phosphoglycerate mutase: Y981_06250.
9) 2-Phospho-D-glycerate <=> Phosphoenolpyruvate. 2-Phospho-D-glycerate <=> Phosphoenolpyruvate + H2O (R00658, EC 4.2.1.11). Catalysed by enolase 1/2/3: eno (Y981_10545).
10) Phosphoenolpyruvate => Pyruvate. Reaction R00200. No gene is listed for this step.

[Further reactions]
  D-Fructose 1,6-bisphosphate => D-Fructose 6-phosphate. D-Fructose 1,6-bisphosphate + H2O <=> D-Fructose 6-phosphate + Orthophosphate (R00762, EC 3.1.3.11). Catalysed by fructose-1,6-bisphosphatase I: Y981_11650.
  Pyruvate <=> Acetyl-CoA. 2 Reduced ferredoxin + Acetyl-CoA + CO2 + 2 H+ <=> 2 Oxidized ferredoxin + Pyruvate + CoA (R01196, EC 1.2.7.1). Catalysed by pyruvate ferredoxin oxidoreductase alpha subunit: Y981_12575, Y981_12605; pyruvate ferredoxin oxidoreductase beta subunit: Y981_12570, Y981_12600; pyruvate ferredoxin oxidoreductase delta subunit: Y981_12560; pyruvate ferredoxin oxidoreductase gamma subunit: Y981_12565, Y981_12595.
  Enzyme N6-(dihydrolipoyl)lysine <=> Enzyme N6-(lipoyl)lysine. Enzyme N6-(dihydrolipoyl)lysine + NAD+ <=> Enzyme N6-(lipoyl)lysine + NADH + H+ (R07618, EC 1.8.1.4). Catalysed by dihydrolipoyl dehydrogenase: Y981_00910, Y981_06430.
  beta-D-Glucose => beta-D-Glucose 6-phosphate. ATP + beta-D-Glucose <=> ADP + beta-D-Glucose 6-phosphate (R01600, EC 2.7.1.2). Catalysed by glucokinase: Y981_08215.
  alpha-D-Glucose 6-phosphate <=> beta-D-Glucose 6-phosphate (R02739, EC 5.3.1.9). Catalysed by glucose-6-phosphate isomerase: pgi; transaldolase / glucose-6-phosphate isomerase: Y981_08200.
  alpha-D-Glucose 6-phosphate <=> beta-D-Fructose 6-phosphate (R02740, EC 5.3.1.9). Catalysed by glucose-6-phosphate isomerase: pgi; transaldolase / glucose-6-phosphate isomerase: Y981_08200.
  Pyruvate <=> Phosphoenolpyruvate. ATP + Pyruvate + H2O <=> AMP + Phosphoenolpyruvate + Orthophosphate (R00199, EC 2.7.9.2). Catalysed by pyruvate, water dikinase: Y981_10805.
  Acetate => Acetyl-CoA. ATP + Acetate + CoA <=> AMP + Diphosphate + Acetyl-CoA (R00235, EC 6.2.1.1). Catalysed by acetyl-CoA synthetase: Y981_00615.
  Ethanol <=> Acetaldehyde. Ethanol + NADP+ <=> Acetaldehyde + NADPH + H+ (R00746, EC 1.1.1.2). Catalysed by alcohol dehydrogenase (NADP+): Y981_03055.
  Ethanol <=> Acetaldehyde. Ethanol + NAD+ <=> Acetaldehyde + NADH + H+ (R00754, EC 1.1.1.1). Catalysed by alcohol dehydrogenase, propanol-preferring: Y981_01965.
  D-Glucose 1-phosphate <=> alpha-D-Glucose 6-phosphate (R00959, EC 5.4.2.2). Catalysed by phosphoglucomutase: Y981_06445; phosphomannomutase / phosphoglucomutase: Y981_04535.

[Compounds on the reference map, across all species]
Pyruvate; Acetyl-CoA; D-Glucose; Acetate; Oxaloacetate; Thiamin diphosphate; Phosphoenolpyruvate; Acetaldehyde; D-Fructose 6-phosphate; D-Glucose 1-phosphate; Glycerone phosphate; D-Glyceraldehyde 3-phosphate; (S)-Lactate; 3-Phospho-D-glycerate; beta-D-Glucose; 3-Phospho-D-glyceroyl phosphate; alpha-D-Glucose; D-Fructose 1,6-bisphosphate; Ethanol; 2-Phospho-D-glycerate; alpha-D-Glucose 6-phosphate; 2,3-Bisphospho-D-glycerate; beta-D-Glucose 6-phosphate; Salicin; 2-(alpha-Hydroxyethyl)thiamine diphosphate; Arbutin; Arbutin 6-phosphate; Salicin 6-phosphate; Enzyme N6-(lipoyl)lysine; Enzyme N6-(dihydrolipoyl)lysine; [Dihydrolipoyllysine-residue acetyltransferase] S-acetyldihydrolipoyllysine

The pathway described above: Glycolysis / Gluconeogenesis - Leptospirillum ferriphilum YSK
KEGG pathway lfp00010
Class: Metabolism > Carbohydrate metabolism

Glycolysis is the process of converting glucose into pyruvate and generating small amounts of ATP (energy) and NADH (reducing power). It is a central pathway that produces important precursor metabolites: six-carbon compounds of glucose-6P and fructose-6P and three-carbon compounds of glycerone-P, glyceraldehyde-3P, glycerate-3P, phosphoenolpyruvate, and pyruvate. Acetyl-CoA, another important precursor metabolite, is produced by oxidative decarboxylation of pyruvate. When the enzyme genes of this pathway are examined in completely sequenced genomes, the reaction steps of three-carbon compounds from glycerone-P to pyruvate form a conserved core module, which is found in almost all organisms and which sometimes contains operon structures in bacterial genomes. Gluconeogenesis is a synthesis pathway of glucose from noncarbohydrate precursors. It is essentially a reversal of glycolysis with minor variations of alternative paths.

[Modules complete in this genome]
  Pyruvate oxidation, pyruvate => acetyl-CoA (M00307)

[Related pathways]
  Citrate cycle (TCA cycle); Pentose phosphate pathway; Starch and sucrose metabolism; Pyruvate metabolism; Propanoate metabolism; Carbon fixation by Calvin cycle
